Cardiolipin Biosynthesis CL(10:0/13:0/13:0/i-15:0) (SMP0176980, PW178672)

Organism: Homo sapiens
Category: Metabolic

Description
Cardiolipin (CL) is an important component of the inner mitochondrial membrane where it constitutes about 20% of the total lipid composition. It is essential for the optimal function of numerous enzymes that are involved in mitochondrial energy metabolism (Wikipedia). Cardiolipin biosynthesis occurs mainly in the mitochondria, but there also exists an alternative synthesis route for CDP-diacylglycerol that takes place in the endoplasmic reticulum. This second route may supplement this pathway. All membrane-localized enzymes are coloured dark green in the image. First, dihydroxyacetone phosphate (or glycerone phosphate) from glycolysis is used by the cytosolic enzyme glycerol-3-phosphate dehydrogenase [NAD(+)] to synthesize sn-glycerol 3-phosphate. Second, the mitochondrial outer membrane enzyme glycerol-3-phosphate acyltransferase esterifies an acyl-group to the sn-1 position of sn-glycerol 3-phosphate to form 1-acyl-sn-glycerol 3-phosphate (lysophosphatidic acid or LPA). Third, the enzyme 1-acyl-sn-glycerol-3-phosphate acyltransferase converts LPA into phosphatidic acid (PA or 1,2-diacyl-sn-glycerol 3-phosphate) by esterifying an acyl-group to the sn-2 position of the glycerol backbone. PA is then transferred to the inner mitochondrial membrane to continue cardiolipin synthesis. Fourth, magnesium-dependent phosphatidate cytidylyltransferase catalyzes the conversion of PA into CDP-diacylglycerol. Fifth, CDP-diacylglycerol--glycerol-3-phosphate 3-phosphatidyltransferase synthesizes phosphatidylglycerophosphate (PGP). Sixth, phosphatidylglycerophosphatase and protein-tyrosine phosphatase dephosphorylates PGP to form phosphatidylglycerol (PG). Last, cardiolipin synthase catalyzes the synthesis of cardiolipin by transferring a phosphatidyl group from a second CDP-diacylglycerol to PG. It requires a divalent metal cation cofactor.

Reactions among these elements
1. Dihydroxyacetone phosphate + NADH => Glycerol 3-phosphate + NAD; catalysed by Glycerol-3-phosphate dehydrogenase [NAD(+)], cytoplasmic (GPD1)
2. Decanoyl-CoA + Glycerol 3-phosphate => Coenzyme A + LysoPA(10:0/0:0); catalysed by Glycerol-3-phosphate acyltransferase (GPAM), glycerol-3-phosphate acyltransferase
3. LysoPA(10:0/0:0) + Tridecanoyl-CoA => Coenzyme A + PA(10:0/13:0); catalysed by 1-Acyl-sn-glycerol-3-phosphate acyltransferase epsilon

Proteins
Glycerol-3-phosphate dehydrogenase [NAD(+)], cytoplasmic (GPD1, P21695); 1-Acyl-sn-glycerol-3-phosphate acyltransferase epsilon (AGPAT5, Q9NUQ2); Phosphatidate cytidylyltransferase 2 (CDS2, O95674); CDP-diacylglycerol--glycerol-3-phosphate 3-phosphatidyltransferase, mitochondrial (PGS1, Q32NB8); Phosphatidylglycerophosphatase and protein-tyrosine phosphatase 1 (PTPMT1, Q8WUK0); Cardiolipin synthase (CRLS1, Q9UJA2); Glycerol-3-phosphate acyltransferase

Genes in the diagram
GPAM

Metabolites
Coenzyme A; Cytidine monophosphate; Cytidine triphosphate; Decanoyl-CoA; Dihydroxyacetone phosphate; Glycerol 3-phosphate; Hydrogen Ion; LysoPA(10:0/0:0); NAD; NADH; PA(10:0/13:0); PG(16:0/16:0); Phosphate; Pyrophosphate; Tridecanoyl-CoA; Water

References
PMID 16678169, PMID 21173190, PMID 22409430, PMID 18238778, PMID 16460752, PMID 24549054, PMID 7772607, PMID 14702039, PMID 17974005